A KEGG organism pathway
Organism: Cellulomonas xiejunii (Prokaryotes > Bacteria > Actinomycetota > Cellulomonas)
Genes are placed on KEGG's reference pathway by orthology. The organism may not use every step.

Reaction sequence 1:
(1) Pyruvate => (S)-2-Acetolactate. (S)-2-Acetolactate + CO2 <=> 2 Pyruvate (R00226, EC 2.2.1.6). Catalysed by acetolactate synthase I/II/III large subunit: NP048_05880, NP048_12015; acetolactate synthase I/III small subunit: ilvN (NP048_05885).
(2) (S)-2-Acetolactate <=> 3-Hydroxy-3-methyl-2-oxobutanoic acid (R05071, EC 1.1.1.86). Catalysed by ketol-acid reductoisomerase: ilvC (NP048_05890).
(3) 3-Hydroxy-3-methyl-2-oxobutanoic acid => (R)-2,3-Dihydroxy-3-methylbutanoate. (R)-2,3-Dihydroxy-3-methylbutanoate + NADP+ <=> 3-Hydroxy-3-methyl-2-oxobutanoic acid + NADPH + H+ (R04440, EC 1.1.1.86). Catalysed by ketol-acid reductoisomerase: ilvC.
* Alternative to steps 2-3: (S)-2-Acetolactate => (R)-2,3-Dihydroxy-3-methylbutanoate. (R)-2,3-Dihydroxy-3-methylbutanoate + NADP+ <=> (S)-2-Acetolactate + NADPH + H+ (R04439, EC 1.1.1.86). Catalysed by ketol-acid reductoisomerase: ilvC.
(4) (R)-2,3-Dihydroxy-3-methylbutanoate => 3-Methyl-2-oxobutanoic acid. (R)-2,3-Dihydroxy-3-methylbutanoate <=> 3-Methyl-2-oxobutanoic acid + H2O (R04441, EC 4.2.1.9). Catalysed by dihydroxy-acid dehydratase: ilvD (NP048_05805), ilvD (NP048_05815).
(5) 3-Methyl-2-oxobutanoic acid <=> L-Valine. L-Valine + 2-Oxoglutarate <=> 3-Methyl-2-oxobutanoic acid + L-Glutamate (R01214, EC 2.6.1.42). Catalysed by branched-chain amino acid aminotransferase: NP048_05905, NP048_18890.
(6) New starting compound: 2-Oxobutanoate => (S)-2-Aceto-2-hydroxybutanoate. Pyruvate + 2-Oxobutanoate <=> (S)-2-Aceto-2-hydroxybutanoate + CO2 (R08648, EC 2.2.1.6). Catalysed by acetolactate synthase I/II/III large subunit: NP048_05880, NP048_12015; acetolactate synthase I/III small subunit: ilvN.
(7) (S)-2-Aceto-2-hydroxybutanoate <=> (R)-3-Hydroxy-3-methyl-2-oxopentanoate (R05069, EC 1.1.1.86). Catalysed by ketol-acid reductoisomerase: ilvC.
(8) (R)-3-Hydroxy-3-methyl-2-oxopentanoate => (R)-2,3-Dihydroxy-3-methylpentanoate. (R)-2,3-Dihydroxy-3-methylpentanoate + NADP+ <=> (R)-3-Hydroxy-3-methyl-2-oxopentanoate + NADPH + H+ (R05068, EC 1.1.1.86). Catalysed by ketol-acid reductoisomerase: ilvC.
(9) (R)-2,3-Dihydroxy-3-methylpentanoate => (S)-3-Methyl-2-oxopentanoic acid. (R)-2,3-Dihydroxy-3-methylpentanoate <=> (S)-3-Methyl-2-oxopentanoic acid + H2O (R05070, EC 4.2.1.9). Catalysed by dihydroxy-acid dehydratase: ilvD.
(10) (S)-3-Methyl-2-oxopentanoic acid <=> L-Isoleucine. L-Isoleucine + 2-Oxoglutarate <=> (S)-3-Methyl-2-oxopentanoic acid + L-Glutamate (R02199, EC 2.6.1.42). Catalysed by branched-chain amino acid aminotransferase: NP048_05905, NP048_18890.

Reaction sequence 2:
(1) L-Aspartate => 4-Phospho-L-aspartate. ATP + L-Aspartate <=> ADP + 4-Phospho-L-aspartate (R00480, EC 2.7.2.4). Catalysed by aspartate kinase: NP048_16210.
(2) 4-Phospho-L-aspartate => L-Aspartate 4-semialdehyde. L-Aspartate 4-semialdehyde + Orthophosphate + NADP+ <=> 4-Phospho-L-aspartate + NADPH + H+ (R02291, EC 1.2.1.11). Catalysed by aspartate-semialdehyde dehydrogenase: NP048_16205.
(3) L-Aspartate 4-semialdehyde => (2S,4S)-4-Hydroxy-2,3,4,5-tetrahydrodipicolinate. L-Aspartate 4-semialdehyde + Pyruvate <=> (2S,4S)-4-Hydroxy-2,3,4,5-tetrahydrodipicolinate + H2O (R10147, EC 4.3.3.7). Catalysed by 4-hydroxy-tetrahydrodipicolinate synthase: dapA (NP048_07600).
(4) (2S,4S)-4-Hydroxy-2,3,4,5-tetrahydrodipicolinate => 2,3,4,5-Tetrahydrodipicolinate. 2,3,4,5-Tetrahydrodipicolinate + NAD+ + H2O <=> (2S,4S)-4-Hydroxy-2,3,4,5-tetrahydrodipicolinate + NADH + H+ (R04198, EC 1.17.1.8). Catalysed by 4-hydroxy-tetrahydrodipicolinate reductase: dapB (NP048_07560). Alternatively: 2,3,4,5-Tetrahydrodipicolinate + NADP+ + H2O <=> (2S,4S)-4-Hydroxy-2,3,4,5-tetrahydrodipicolinate + NADPH + H+ (R04199, EC 1.17.1.8). Catalysed by 4-hydroxy-tetrahydrodipicolinate reductase: dapB.
(5) 2,3,4,5-Tetrahydrodipicolinate => N-Succinyl-2-L-amino-6-oxoheptanedioate. Succinyl-CoA + 2,3,4,5-Tetrahydrodipicolinate + H2O <=> CoA + N-Succinyl-2-L-amino-6-oxoheptanedioate (R04365, EC 2.3.1.117). Catalysed by 2,3,4,5-tetrahydropyridine-2,6-dicarboxylate N-succinyltransferase: dapD (NP048_05095).
(6) N-Succinyl-2-L-amino-6-oxoheptanedioate => N-Succinyl-LL-2,6-diaminoheptanedioate. N-Succinyl-LL-2,6-diaminoheptanedioate + 2-Oxoglutarate <=> N-Succinyl-2-L-amino-6-oxoheptanedioate + L-Glutamate (R04475, EC 2.6.1.17). Catalysed by acetylornithine/N-succinyldiaminopimelate aminotransferase: NP048_08160; N-succinyldiaminopimelate aminotransferase: NP048_05330.
(7) N-Succinyl-LL-2,6-diaminoheptanedioate => LL-2,6-Diaminoheptanedioate. N-Succinyl-LL-2,6-diaminoheptanedioate + H2O <=> Succinate + LL-2,6-Diaminoheptanedioate (R02734, EC 3.5.1.18). Catalysed by succinyl-diaminopimelate desuccinylase: dapE (NP048_05100).
(8) LL-2,6-Diaminoheptanedioate <=> meso-2,6-Diaminoheptanedioate (R02735, EC 5.1.1.7). Catalysed by diaminopimelate epimerase: dapF (NP048_07745).
(9) meso-2,6-Diaminoheptanedioate => L-Lysine. meso-2,6-Diaminoheptanedioate <=> L-Lysine + CO2 (R00451, EC 4.1.1.20). Catalysed by diaminopimelate decarboxylase: lysA (NP048_05405).

Reaction sequence 3 (genes listed for only part of it):
(1) L-Aspartate => 4-Phospho-L-aspartate. Reaction R00480 (NP048_16210), as in step 1 of reaction sequence 2.
(2) 4-Phospho-L-aspartate => L-Aspartate 4-semialdehyde. Reaction R02291 (NP048_16205), as in step 2 of reaction sequence 2.
(3) L-Aspartate 4-semialdehyde => L-Homoserine. L-Homoserine + NAD+ <=> L-Aspartate 4-semialdehyde + NADH + H+ (R01773, EC 1.1.1.3). Catalysed by homoserine dehydrogenase: NP048_05420. Alternatively: L-Homoserine + NADP+ <=> L-Aspartate 4-semialdehyde + NADPH + H+ (R01775, EC 1.1.1.3). Catalysed by homoserine dehydrogenase: NP048_05420.
(4) L-Homoserine => O-Succinyl-L-homoserine. Succinyl-CoA + L-Homoserine <=> CoA + O-Succinyl-L-homoserine (R01777, EC 2.3.1.46). Catalysed by homoserine O-acetyltransferase/O-succinyltransferase: NP048_03360.
(5) O-Succinyl-L-homoserine => L-Cystathionine. O-Succinyl-L-homoserine + L-Cysteine <=> L-Cystathionine + Succinate (R03260, EC 2.5.1.48). Catalysed by cystathionine gamma-synthase: NP048_04840, NP048_11650.
(6) From the product of step 3: L-Homoserine => O-Phospho-L-homoserine. ATP + L-Homoserine <=> ADP + O-Phospho-L-homoserine (R01771, EC 2.7.1.39). Catalysed by homoserine kinase: thrB (NP048_05430).
(7) O-Phospho-L-homoserine => L-Cystathionine. Reaction R13363. No gene is listed for this step.
(8) L-Cystathionine => L-Homocysteine. L-Cystathionine + H2O <=> L-Homocysteine + Ammonia + Pyruvate (R01286, EC 4.4.1.13). Catalysed by cysteine-S-conjugate beta-lyase: NP048_00520.
(9) L-Homocysteine => L-Methionine. 5-Methyltetrahydropteroyltri-L-glutamate + L-Homocysteine <=> Tetrahydropteroyltri-L-glutamate + L-Methionine (R04405, EC 2.1.1.14). Catalysed by 5-methyltetrahydropteroyltriglutamate--homocysteine methyltransferase: metE (NP048_00525).

Reaction sequence 4:
(1) 5-Phospho-alpha-D-ribose 1-diphosphate => 1-(5-Phospho-D-ribosyl)-ATP. 1-(5-Phospho-D-ribosyl)-ATP + Diphosphate <=> ATP + 5-Phospho-alpha-D-ribose 1-diphosphate (R01071, EC 2.4.2.17). Catalysed by ATP phosphoribosyltransferase: hisG (NP048_09435).
(2) 1-(5-Phospho-D-ribosyl)-ATP => Phosphoribosyl-AMP. 1-(5-Phospho-D-ribosyl)-ATP + H2O <=> Phosphoribosyl-AMP + Diphosphate (R04035, EC 3.6.1.31). Catalysed by phosphoribosyl-ATP pyrophosphohydrolase: NP048_09430.
(3) Phosphoribosyl-AMP => 5-(5-Phospho-D-ribosylaminoformimino)-1-(5-phosphoribosyl)-imidazole-4-carboxamide. Phosphoribosyl-AMP + H2O <=> 5-(5-Phospho-D-ribosylaminoformimino)-1-(5-phosphoribosyl)-imidazole-4-carboxamide (R04037, EC 3.5.4.19). Catalysed by phosphoribosyl-AMP cyclohydrolase: hisI (NP048_10120).
(4) 5-(5-Phospho-D-ribosylaminoformimino)-1-(5-phosphoribosyl)-imidazole-4-carboxamide <=> N-(5'-Phospho-D-1'-ribulosylformimino)-5-amino-1-(5''-phospho-D-ribosyl)-4-imidazolecarboxamide (R04640, EC 5.3.1.16). Catalysed by phosphoribosyl isomerase A: priA (NP048_08020).
(5) N-(5'-Phospho-D-1'-ribulosylformimino)-5-amino-1-(5''-phospho-D-ribosyl)-4-imidazolecarboxamide => D-erythro-1-(Imidazol-4-yl)glycerol 3-phosphate. N-(5'-Phospho-D-1'-ribulosylformimino)-5-amino-1-(5''-phospho-D-ribosyl)-4-imidazolecarboxamide + L-Glutamine <=> D-erythro-1-(Imidazol-4-yl)glycerol 3-phosphate + 1-(5'-Phosphoribosyl)-5-amino-4-imidazolecarboxamide + L-Glutamate (R04558, EC 4.3.2.10). Catalysed by imidazole glycerol-phosphate synthase subunit HisF: hisF (NP048_10140); imidazole glycerol-phosphate synthase subunit HisH: hisH (NP048_08015).
(6) D-erythro-1-(Imidazol-4-yl)glycerol 3-phosphate => 3-(Imidazol-4-yl)-2-oxopropyl phosphate. D-erythro-1-(Imidazol-4-yl)glycerol 3-phosphate <=> 3-(Imidazol-4-yl)-2-oxopropyl phosphate + H2O (R03457, EC 4.2.1.19). Catalysed by imidazoleglycerol-phosphate dehydratase: hisB (NP048_08005).
(7) 3-(Imidazol-4-yl)-2-oxopropyl phosphate => L-Histidinol phosphate. L-Histidinol phosphate + 2-Oxoglutarate <=> 3-(Imidazol-4-yl)-2-oxopropyl phosphate + L-Glutamate (R03243, EC 2.6.1.9). Catalysed by histidinol-phosphate aminotransferase: NP048_08000, hisC (NP048_17705).
(8) L-Histidinol phosphate => L-Histidinol. L-Histidinol phosphate + H2O <=> L-Histidinol + Orthophosphate (R03013, EC 3.1.3.15). Catalysed by histidinol-phosphatase (PHP family): NP048_03375; histidinol-phosphatase: hisN (NP048_06085).
(9) L-Histidinol => L-Histidinal. L-Histidinol + NAD+ <=> L-Histidinal + NADH + H+ (R03012, EC 1.1.1.23). Catalysed by histidinol dehydrogenase: hisD (NP048_07990).
(10) L-Histidinal => L-Histidine. L-Histidinal + H2O + NAD+ <=> L-Histidine + NADH + H+ (R01163, EC 1.1.1.23). Catalysed by histidinol dehydrogenase: hisD.

Reaction sequence 5:
(1) Chorismate => Anthranilate. Chorismate + Ammonia <=> Anthranilate + Pyruvate + H2O (R00985, EC 4.1.3.27). Catalysed by anthranilate synthase component I: NP048_10115; anthranilate synthase component II: NP048_01735. Alternatively: Chorismate + L-Glutamine <=> Anthranilate + Pyruvate + L-Glutamate (R00986, EC 4.1.3.27). Catalysed by anthranilate synthase component I: NP048_10115; anthranilate synthase component II: NP048_01735.
(2) Anthranilate => N-(5-Phospho-D-ribosyl)anthranilate. N-(5-Phospho-D-ribosyl)anthranilate + Diphosphate <=> Anthranilate + 5-Phospho-alpha-D-ribose 1-diphosphate (R01073, EC 2.4.2.18). Catalysed by anthranilate phosphoribosyltransferase: trpD (NP048_10525).
(3) N-(5-Phospho-D-ribosyl)anthranilate <=> 1-(2-Carboxyphenylamino)-1-deoxy-D-ribulose 5-phosphate (R03509, EC 5.3.1.24). Catalysed by phosphoribosyl isomerase A: priA.
(4) 1-(2-Carboxyphenylamino)-1-deoxy-D-ribulose 5-phosphate => Indoleglycerol phosphate. 1-(2-Carboxyphenylamino)-1-deoxy-D-ribulose 5-phosphate <=> Indoleglycerol phosphate + CO2 + H2O (R03508, EC 4.1.1.48). Catalysed by indole-3-glycerol phosphate synthase: trpC (NP048_10085).
(5) Indoleglycerol phosphate => L-Tryptophan. L-Serine + Indoleglycerol phosphate <=> L-Tryptophan + D-Glyceraldehyde 3-phosphate + H2O (R02722, EC 4.2.1.20). Catalysed by tryptophan synthase alpha chain: trpA (NP048_10075); tryptophan synthase beta chain: trpB (NP048_10080); tryptophan synthase beta chain: NP048_08120.

Reaction sequence 6:
(1) Glycerone phosphate <=> D-Glyceraldehyde 3-phosphate. D-Glyceraldehyde 3-phosphate <=> Glycerone phosphate (R01015, EC 5.3.1.1). Catalysed by triosephosphate isomerase (TIM): tpiA (NP048_09860).
(2) D-Glyceraldehyde 3-phosphate <=> 3-Phospho-D-glyceroyl phosphate. D-Glyceraldehyde 3-phosphate + Orthophosphate + NAD+ <=> 3-Phospho-D-glyceroyl phosphate + NADH + H+ (R01061, EC 1.2.1.12). Catalysed by glyceraldehyde 3-phosphate dehydrogenase (phosphorylating): gap (NP048_09870).
(3) 3-Phospho-D-glyceroyl phosphate <=> 3-Phospho-D-glycerate. ATP + 3-Phospho-D-glycerate <=> ADP + 3-Phospho-D-glyceroyl phosphate (R01512, EC 2.7.2.3). Catalysed by phosphoglycerate kinase: NP048_09865.
(4) 3-Phospho-D-glycerate <=> 2-Phospho-D-glycerate. 2-Phospho-D-glycerate <=> 3-Phospho-D-glycerate (R01518, EC 5.4.2.11). Catalysed by 2,3-bisphosphoglycerate-dependent phosphoglycerate mutase: NP048_03530.
(5) 2-Phospho-D-glycerate <=> Phosphoenolpyruvate. 2-Phospho-D-glycerate <=> Phosphoenolpyruvate + H2O (R00658, EC 4.2.1.11). Catalysed by enolase 1/2/3: eno (NP048_04685).
(6) Phosphoenolpyruvate => Pyruvate. ATP + Pyruvate <=> ADP + Phosphoenolpyruvate (R00200, EC 2.7.1.40). Catalysed by pyruvate kinase: pyk (NP048_10055).

Reaction sequence 7:
(1) L-Glutamate => N-Acetyl-L-glutamate. Acetyl-CoA + L-Glutamate <=> CoA + N-Acetyl-L-glutamate (R00259, EC 2.3.1.1). Catalysed by amino-acid N-acetyltransferase: NP048_03165; glutamate N-acetyltransferase / amino-acid N-acetyltransferase: argJ (NP048_08150).
(2) N-Acetyl-L-glutamate => N-Acetyl-L-glutamate 5-phosphate. ATP + N-Acetyl-L-glutamate <=> ADP + N-Acetyl-L-glutamate 5-phosphate (R02649, EC 2.7.2.8). Catalysed by acetylglutamate kinase: argB (NP048_08155).
(3) N-Acetyl-L-glutamate 5-phosphate => N-Acetyl-L-glutamate 5-semialdehyde. N-Acetyl-L-glutamate 5-semialdehyde + Orthophosphate + NADP+ <=> N-Acetyl-L-glutamate 5-phosphate + NADPH + H+ (R03443, EC 1.2.1.38). Catalysed by N-acetyl-gamma-glutamyl-phosphate reductase: argC (NP048_08145).
(4) N-Acetyl-L-glutamate 5-semialdehyde => N-Acetylornithine. N-Acetylornithine + 2-Oxoglutarate <=> N-Acetyl-L-glutamate 5-semialdehyde + L-Glutamate (R02283, EC 2.6.1.11). Catalysed by acetylornithine/N-succinyldiaminopimelate aminotransferase: NP048_08160.
(5) N-Acetylornithine => L-Ornithine. N-Acetylornithine + L-Glutamate <=> L-Ornithine + N-Acetyl-L-glutamate (R02282, EC 2.3.1.35). Catalysed by glutamate N-acetyltransferase / amino-acid N-acetyltransferase: argJ.

Reaction sequence 8:
(1) D-Fructose 6-phosphate + D-Glyceraldehyde 3-phosphate <=> D-Erythrose 4-phosphate + D-Xylulose 5-phosphate (R01067, EC 2.2.1.1). Catalysed by transketolase: tkt (NP048_09820).
(2) D-Erythrose 4-phosphate + D-Fructose 6-phosphate <=> Sedoheptulose 7-phosphate + D-Glyceraldehyde 3-phosphate. Sedoheptulose 7-phosphate + D-Glyceraldehyde 3-phosphate <=> D-Erythrose 4-phosphate + D-Fructose 6-phosphate (R08575, EC 2.2.1.2). Catalysed by transaldolase: tal (NP048_09825).
(3) Sedoheptulose 7-phosphate + D-Glyceraldehyde 3-phosphate <=> D-Ribose 5-phosphate + D-Xylulose 5-phosphate (R01641, EC 2.2.1.1). Catalysed by transketolase: tkt.
(4) D-Xylulose 5-phosphate <=> D-Ribulose 5-phosphate. D-Ribulose 5-phosphate <=> D-Xylulose 5-phosphate (R01529, EC 5.1.3.1). Catalysed by ribulose-phosphate 3-epimerase: rpe (NP048_09405).
(5) D-Ribulose 5-phosphate <=> D-Ribose 5-phosphate. D-Ribose 5-phosphate <=> D-Ribulose 5-phosphate (R01056, EC 5.3.1.6). Catalysed by ribose 5-phosphate isomerase B: NP048_01080, NP048_06850.

Reaction sequence 9:
(1) D-Ribulose 5-phosphate + Formaldehyde <=> D-arabino-Hex-3-ulose 6-phosphate (R05338, EC 4.1.2.43). Catalysed by 3-hexulose-6-phosphate synthase: NP048_00700.
(2) D-arabino-Hex-3-ulose 6-phosphate <=> D-Fructose 6-phosphate (R05339, EC 5.3.1.27). Catalysed by 6-phospho-3-hexuloisomerase: hxlB (NP048_00705).
(3) D-Fructose 6-phosphate <=> D-Fructose 1,6-bisphosphate. ATP + D-Fructose 6-phosphate <=> ADP + D-Fructose 1,6-bisphosphate (R00756, EC 2.7.1.11). Catalysed by ATP-dependent phosphofructokinase / diphosphate-dependent phosphofructokinase: NP048_09955, NP048_18100.
(4) D-Fructose 1,6-bisphosphate <=> D-Glyceraldehyde 3-phosphate. D-Fructose 1,6-bisphosphate <=> Glycerone phosphate + D-Glyceraldehyde 3-phosphate (R01068, EC 4.1.2.13). Catalysed by fructose-bisphosphate aldolase, class II: fbaA (NP048_15195).

Reaction sequence 10:
(1) 3-Phospho-D-glycerate <=> 3-Phosphonooxypyruvate. 3-Phospho-D-glycerate + NAD+ <=> 3-Phosphonooxypyruvate + NADH + H+ (R01513, EC 1.1.1.95). Catalysed by D-3-phosphoglycerate dehydrogenase / 2-oxoglutarate reductase: NP048_00860, serA (NP048_07800), NP048_15250.
(2) 3-Phosphonooxypyruvate <=> O-Phospho-L-serine. O-Phospho-L-serine + 2-Oxoglutarate <=> 3-Phosphonooxypyruvate + L-Glutamate (R04173, EC 2.6.1.52). Catalysed by phosphoserine aminotransferase: serC (NP048_03965).
(3) O-Phospho-L-serine => L-Serine. O-Phospho-L-serine + H2O <=> L-Serine + Orthophosphate (R00582, EC 3.1.3.3). Catalysed by phosphoserine phosphatase: serB (NP048_08405); phosphoserine phosphatase: NP048_02050.

Reaction sequence 11:
(1) Oxaloacetate + Acetyl-CoA => Citrate. Citrate + CoA <=> Acetyl-CoA + H2O + Oxaloacetate (R00351, EC 2.3.3.1). Catalysed by citrate synthase: NP048_05085.
(2) Citrate => Isocitrate. Citrate <=> cis-Aconitate + H2O (R01325, EC 4.2.1.3). Catalysed by aconitate hydratase A / 2-methylisocitrate dehydratase: acnA (NP048_08515). Then: Isocitrate <=> cis-Aconitate + H2O (R01900, EC 4.2.1.3). Catalysed by aconitate hydratase A / 2-methylisocitrate dehydratase: acnA. Alternatively: Citrate <=> Isocitrate (R01324, EC 4.2.1.3). Catalysed by aconitate hydratase A / 2-methylisocitrate dehydratase: acnA.
(3) Isocitrate => 2-Oxoglutarate. Isocitrate + NADP+ <=> Oxalosuccinate + NADPH + H+ (R01899, EC 1.1.1.42). Catalysed by isocitrate dehydrogenase: NP048_12755. Then: Oxalosuccinate <=> 2-Oxoglutarate + CO2 (R00268, EC 1.1.1.42). Catalysed by isocitrate dehydrogenase: NP048_12755. Alternatively: Isocitrate + NADP+ <=> 2-Oxoglutarate + CO2 + NADPH + H+ (R00267, EC 1.1.1.42). Catalysed by isocitrate dehydrogenase: NP048_12755.

Reaction sequence 12:
(1) L-Glutamate => L-Glutamyl 5-phosphate. ATP + L-Glutamate <=> ADP + L-Glutamyl 5-phosphate (R00239, EC 2.7.2.11). Catalysed by glutamate 5-kinase: proB (NP048_11485).
(2) L-Glutamyl 5-phosphate => L-Glutamate 5-semialdehyde. L-Glutamate 5-semialdehyde + Orthophosphate + NADP+ <=> L-Glutamyl 5-phosphate + NADPH + H+ (R03313, EC 1.2.1.41). Catalysed by glutamate-5-semialdehyde dehydrogenase: NP048_11480.
(3) L-Glutamate 5-semialdehyde => (S)-1-Pyrroline-5-carboxylate. L-Glutamate 5-semialdehyde <=> (S)-1-Pyrroline-5-carboxylate + H2O (R03314). Non-enzymatic.
(4) (S)-1-Pyrroline-5-carboxylate => L-Proline. L-Proline + NADP+ <=> (S)-1-Pyrroline-5-carboxylate + NADPH + H+ (R01251, EC 1.5.1.2). Catalysed by pyrroline-5-carboxylate reductase: proC (NP048_13950).

Reaction sequence 13:
(1) Carbamoyl phosphate + L-Ornithine => L-Citrulline. Carbamoyl phosphate + L-Ornithine <=> Orthophosphate + L-Citrulline (R01398, EC 2.1.3.3). Catalysed by ornithine carbamoyltransferase: argF (NP048_08165).
(2) L-Citrulline + L-Aspartate => N-(L-Arginino)succinate. ATP + L-Citrulline + L-Aspartate <=> AMP + Diphosphate + N-(L-Arginino)succinate (R01954, EC 6.3.4.5). Catalysed by argininosuccinate synthase: NP048_08175.
(3) N-(L-Arginino)succinate => L-Arginine + Fumarate. N-(L-Arginino)succinate <=> Fumarate + L-Arginine (R01086, EC 4.3.2.1). Catalysed by argininosuccinate lyase: argH (NP048_08180).

Reaction sequence 14:
(1) L-Serine => O-Acetyl-L-serine. L-Serine + Acetyl-CoA <=> O-Acetyl-L-serine + CoA (R00586, EC 2.3.1.30). Catalysed by serine O-acetyltransferase: cysE (NP048_06915).
(2) O-Acetyl-L-serine + Hydrogen sulfide => L-Cysteine. O-Acetyl-L-serine + Hydrogen sulfide <=> L-Cysteine + Acetate (R00897, EC 2.5.1.47). Catalysed by cysteine synthase: cysK (NP048_06920).

Reaction sequence 15 (genes listed for only part of it):
(1) Phosphoenolpyruvate + D-Erythrose 4-phosphate => 2-Dehydro-3-deoxy-D-arabino-heptonate 7-phosphate. Phosphoenolpyruvate + D-Erythrose 4-phosphate + H2O <=> 2-Dehydro-3-deoxy-D-arabino-heptonate 7-phosphate + Orthophosphate (R01826, EC 2.5.1.54). Catalysed by 3-deoxy-7-phosphoheptulonate synthase: NP048_10480.
(2) 2-Dehydro-3-deoxy-D-arabino-heptonate 7-phosphate => 3-Dehydroquinate. 2-Dehydro-3-deoxy-D-arabino-heptonate 7-phosphate <=> 3-Dehydroquinate + Orthophosphate (R03083, EC 4.2.3.4). Catalysed by 3-dehydroquinate synthase: aroB (NP048_09295), NP048_12020.
(3) 3-Dehydroquinate => 3-Dehydroshikimate. 3-Dehydroquinate <=> 3-Dehydroshikimate + H2O (R03084, EC 4.2.1.10). Catalysed by 3-dehydroquinate dehydratase I: aroD (NP048_17985).
(4) 3-Dehydroshikimate => Shikimate. Reaction R02413. No gene is listed for this step.
(5) Shikimate => Shikimate 3-phosphate. ATP + Shikimate <=> ADP + Shikimate 3-phosphate (R02412, EC 2.7.1.71). Catalysed by shikimate kinase: NP048_09290.
(6) Shikimate 3-phosphate => 5-O-(1-Carboxyvinyl)-3-phosphoshikimate. Phosphoenolpyruvate + Shikimate 3-phosphate <=> Orthophosphate + 5-O-(1-Carboxyvinyl)-3-phosphoshikimate (R03460, EC 2.5.1.19). Catalysed by 3-phosphoshikimate 1-carboxyvinyltransferase: aroA (NP048_06095).
(7) 5-O-(1-Carboxyvinyl)-3-phosphoshikimate => Chorismate. 5-O-(1-Carboxyvinyl)-3-phosphoshikimate <=> Chorismate + Orthophosphate (R01714, EC 4.2.3.5). Catalysed by chorismate synthase: aroC (NP048_09285).

Reaction sequence 16:
(1) Chorismate <=> Prephenate (R01715, EC 5.4.99.5). Catalysed by chorismate mutase: NP048_06970.
(2) Prephenate => Phenylpyruvate. Prephenate <=> Phenylpyruvate + H2O + CO2 (R01373, EC 4.2.1.51). Catalysed by prephenate dehydratase: pheA (NP048_16660).
(3) Phenylpyruvate => L-Phenylalanine. L-Phenylalanine + 2-Oxoglutarate <=> Phenylpyruvate + L-Glutamate (R00694, EC 2.6.1.1, 2.6.1.9). Catalysed by aspartate aminotransferase: NP048_13550; histidinol-phosphate aminotransferase: NP048_08000, hisC.

Reaction sequence 17:
(1) Chorismate => Prephenate. Reaction R01715 (NP048_06970), as in step 1 of reaction sequence 16.
(2) Prephenate => 3-(4-Hydroxyphenyl)pyruvate. Prephenate + NAD+ <=> 3-(4-Hydroxyphenyl)pyruvate + CO2 + NADH + H+ (R01728, EC 1.3.1.12). Catalysed by prephenate dehydrogenase: NP048_09785.
(3) 3-(4-Hydroxyphenyl)pyruvate => L-Tyrosine. L-Tyrosine + 2-Oxoglutarate <=> 3-(4-Hydroxyphenyl)pyruvate + L-Glutamate (R00734, EC 2.6.1.1, 2.6.1.9). Catalysed by aspartate aminotransferase: NP048_13550; histidinol-phosphate aminotransferase: NP048_08000, hisC.

Reaction sequence 18 (genes listed for only part of it):
(1) Pyruvate => (R)-2-Methylmalate. Reaction R07399. No gene is listed for this step.
(2) (R)-2-Methylmalate => 2-Methylmaleate. (R)-2-Methylmalate <=> 2-Methylmaleate + H2O (R03896, EC 4.2.1.35). Catalysed by 3-isopropylmalate/(R)-2-methylmalate dehydratase large subunit: leuC (NP048_11675); 3-isopropylmalate/(R)-2-methylmalate dehydratase small subunit: leuD (NP048_11670).
(3) 2-Methylmaleate => D-erythro-3-Methylmalate. 2-Methylmaleate + H2O <=> D-erythro-3-Methylmalate (R03898, EC 4.2.1.35). Catalysed by 3-isopropylmalate/(R)-2-methylmalate dehydratase large subunit: leuC; 3-isopropylmalate/(R)-2-methylmalate dehydratase small subunit: leuD.
(4) D-erythro-3-Methylmalate => 2-Oxobutanoate. 2-Oxobutanoate + CO2 + NADH + H+ <=> D-erythro-3-Methylmalate + NAD+ (R00994, EC 1.1.1.85). Catalysed by 3-isopropylmalate dehydrogenase: NP048_05900.

Reaction sequence 19 (genes listed for only part of it):
(1) L-Methionine => S-Adenosyl-L-methionine. Orthophosphate + Diphosphate + S-Adenosyl-L-methionine <=> ATP + L-Methionine + H2O (R00177, EC 2.5.1.6). Catalysed by S-adenosylmethionine synthetase: metK (NP048_09385).
(2) S-Adenosyl-L-methionine => S-Adenosyl-L-homocysteine. Reaction R10404. No gene is listed for this step.
(3) S-Adenosyl-L-homocysteine => S-Ribosyl-L-homocysteine. S-Adenosyl-L-homocysteine + H2O <=> S-Ribosyl-L-homocysteine + Adenine (R00194, EC 3.2.2.9). Catalysed by adenosylhomocysteine nucleosidase: mtnN (NP048_06450).
(4) S-Ribosyl-L-homocysteine => L-Homocysteine. S-Ribosyl-L-homocysteine <=> (S)-4,5-Dihydroxypentane-2,3-dione + L-Homocysteine (R01291, EC 4.4.1.21). Catalysed by S-ribosylhomocysteine lyase: NP048_06455.
(5) L-Homocysteine => L-Cystathionine. Reaction R10305. No gene is listed for this step.
(6) L-Cystathionine => L-Cysteine. Reaction R01001. No gene is listed for this step.

Further reactions:
* L-Threonine => 2-Oxobutanoate. L-Threonine <=> 2-Oxobutanoate + Ammonia (R00996, EC 4.3.1.19). Catalysed by threonine dehydratase: ilvA (NP048_04850).
* L-Arginine => L-Ornithine + Urea. L-Arginine + H2O <=> L-Ornithine + Urea (R00551, EC 3.5.3.1). Catalysed by arginase: NP048_00250.
* O-Phospho-L-homoserine => L-Threonine. O-Phospho-L-homoserine + H2O <=> L-Threonine + Orthophosphate (R01466, EC 4.2.3.1). Catalysed by threonine synthase: thrC (NP048_05425).
* L-Arogenate => L-Phenylalanine. L-Arogenate <=> L-Phenylalanine + H2O + CO2 (R00691, EC 4.2.1.51). Catalysed by prephenate dehydratase: pheA.
* L-Serine + L-Homocysteine => L-Cystathionine. L-Serine + L-Homocysteine <=> L-Cystathionine + H2O (R01290, EC 4.2.1.22). Catalysed by cystathionine beta-synthase: NP048_04770.
* D-Ribose 5-phosphate => 5-Phospho-alpha-D-ribose 1-diphosphate. ATP + D-Ribose 5-phosphate <=> AMP + 5-Phospho-alpha-D-ribose 1-diphosphate (R01049, EC 2.7.6.1). Catalysed by ribose-phosphate pyrophosphokinase: NP048_04535.
* 3-Methyl-2-oxobutanoic acid => alpha-Isopropylmalate. alpha-Isopropylmalate + CoA <=> Acetyl-CoA + 3-Methyl-2-oxobutanoic acid + H2O (R01213, EC 2.3.3.13). Catalysed by 2-isopropylmalate synthase: cimA (NP048_05915), leuA (NP048_11135).
* alpha-Isopropylmalate => (2R,3S)-3-Isopropylmalate. (2R,3S)-3-Isopropylmalate <=> alpha-Isopropylmalate (R10170, EC 4.2.1.33). Catalysed by 3-isopropylmalate/(R)-2-methylmalate dehydratase large subunit: leuC; 3-isopropylmalate/(R)-2-methylmalate dehydratase small subunit: leuD.
* (2R,3S)-3-Isopropylmalate => 4-Methyl-2-oxopentanoate. (2R,3S)-3-Isopropylmalate + NAD+ <=> 4-Methyl-2-oxopentanoate + CO2 + NADH + H+ (R10052, EC 1.1.1.85). Catalysed by 3-isopropylmalate dehydrogenase: NP048_05900.
* L-Aspartate <=> Oxaloacetate. L-Aspartate + 2-Oxoglutarate <=> Oxaloacetate + L-Glutamate (R00355, EC 2.6.1.1). Catalysed by aspartate aminotransferase: NP048_13550.
* L-Glutamate => L-Glutamine. ATP + L-Glutamate + Ammonia <=> ADP + Orthophosphate + L-Glutamine (R00253, EC 6.3.1.2). Catalysed by glutamine synthetase: glnA (NP048_10720), glnA (NP048_10750).
* L-Glutamine => L-Glutamate. 2 L-Glutamate + NADP+ <=> L-Glutamine + 2-Oxoglutarate + NADPH + H+ (R00114, EC 1.4.1.13). Catalysed by glutamate synthase (NADPH) large chain: gltB (NP048_10065); glutamate synthase (NADPH) small chain: NP048_10060.
* L-Threonine <=> Glycine. L-Threonine <=> Glycine + Acetaldehyde (R00751, EC 4.1.2.48). Catalysed by threonine aldolase: NP048_09625.
* Glycine <=> L-Serine. 5,10-Methylenetetrahydrofolate + Glycine + H2O <=> Tetrahydrofolate + L-Serine (R00945, EC 2.1.2.1). Catalysed by glycine hydroxymethyltransferase: NP048_12665.
* L-Serine => Pyruvate. L-Serine <=> Pyruvate + Ammonia (R00220, EC 4.3.1.19). Catalysed by threonine dehydratase: ilvA.
* 2-Oxoglutarate <=> L-Glutamate. L-Alanine + 2-Oxoglutarate <=> Pyruvate + L-Glutamate (R00258, EC 2.6.1.2). Catalysed by alanine-synthesizing transaminase: NP048_03715.
* (S)-1-Pyrroline-5-carboxylate => L-Proline. L-Proline + NAD+ <=> (S)-1-Pyrroline-5-carboxylate + NADH + H+ (R01248, EC 1.5.1.2). Catalysed by pyrroline-5-carboxylate reductase: proC.
* O-Phospho-L-serine => L-Cysteine. O-Phospho-L-serine + Hydrogen sulfide <=> L-Cysteine + Orthophosphate (R07274, EC 2.5.1.47). Catalysed by cysteine synthase: cysK.
* L-Histidinol => L-Histidine. L-Histidinol + 2 NAD+ + H2O <=> L-Histidine + 2 NADH + 2 H+ (R01158, EC 1.1.1.23). Catalysed by histidinol dehydrogenase: hisD.
* L-Leucine <=> 4-Methyl-2-oxopentanoate. L-Leucine + 2-Oxoglutarate <=> 4-Methyl-2-oxopentanoate + L-Glutamate (R01090, EC 2.6.1.42). Catalysed by branched-chain amino acid aminotransferase: NP048_05905, NP048_18890.

This pathway is Biosynthesis of amino acids - Cellulomonas xiejunii.
KEGG pathway cxie01230
Class: Pathway map

This map presents a modular architecture of the biosynthesis pathways of twenty amino acids, which may be viewed as consisting of the core part and its extensions. The core part is the KEGG module for conversion of three-carbon compounds from glyceraldehyde-3P to pyruvate, together with the pathways around serine and glycine. This KEGG module is the most conserved one in the KEGG MODULE database and is found in almost all the completely sequenced genomes. The extensions are the pathways containing the reaction modules RM001, RM033, RM032, and RM002 for biosynthesis of branched-chain amino acids (left) and basic amino acids (bottom), and the pathways for biosynthesis of histidine and aromatic amino acids (top right). It is interesting to note that the so-called essential amino acids that cannot be synthesized in human and other organisms generally appear in these extensions. Furthermore, the bottom extension of basic amino acids appears to be most divergent containing multiple pathways for lysine biosynthesis and multiple gene sets for arginine biosynthesis.

Modules complete in this genome:
* Valine/isoleucine biosynthesis, pyruvate => valine / 2-oxobutanoate => isoleucine (M00019)
* Serine biosynthesis, glycerate-3P => serine (M00020)
* Cysteine biosynthesis, serine => cysteine (M00021)
* Tryptophan biosynthesis, chorismate => tryptophan (M00023)
* Histidine biosynthesis, PRPP => histidine (M00026)
* Ornithine biosynthesis, glutamate => ornithine (M00028)
* Formaldehyde assimilation, ribulose monophosphate pathway (M00345)
* Citrate cycle, first carbon oxidation, oxaloacetate => 2-oxoglutarate (M00010)
* Glycolysis, core module involving three-carbon compounds (M00002)
* PRPP biosynthesis, ribose-5P => PRPP (M00005)
* Pentose phosphate pathway, non-oxidative phase, fructose-6P => ribose-5P (M00007)
* Proline biosynthesis, glutamate => proline (M00015)
* Lysine biosynthesis, succinyl-DAP pathway, aspartate => lysine (M00016)
* Methionine biosynthesis, aspartate => homoserine => methionine (M00017)
* Threonine biosynthesis, aspartate => homoserine => threonine (M00018)
* Isoleucine biosynthesis, threonine => 2-oxobutanoate => isoleucine (M00570)
* Leucine biosynthesis, 2-oxoisovalerate => 2-oxoisocaproate (M00432)
* Arginine biosynthesis, ornithine => arginine (M00844)
